A KEGG organism pathway
Organism: Chromobacterium phragmitis IIBBL 112-1 (Prokaryotes > Bacteria > Betaproteobacteria > Chromobacterium)
Projected from a reference pathway through KEGG orthologs, so not all of it need apply to this organism.

## Genes
- mutS (DK842_03380): DNA mismatch repair protein MutS [K03555]
- DK842_14255: DNA mismatch repair endonuclease MutL [K03572]
- DK842_08330: DNA helicase II [K03657; EC 5.6.2.4]
- DK842_14205: exodeoxyribonuclease I [K01141; EC 3.1.11.1]
- DK842_02900: exodeoxyribonuclease VII large subunit [K03601; EC 3.1.11.6]
- DK842_20370: exodeoxyribonuclease VII small subunit [K03602; EC 3.1.11.6]
- recJ (DK842_19565): single-stranded-DNA-specific exonuclease RecJ [K07462; EC 3.1.-.-]
- DK842_16570: single-stranded DNA-binding protein [K03111]
- DK842_17815: single-stranded DNA-binding protein [K03111]
- DK842_04825: DNA polymerase III subunit alpha [K02337; EC 2.7.7.7]
- DK842_09275: DNA polymerase III subunit beta [K02338; EC 2.7.7.7]
- DK842_22450: DNA polymerase III subunit gamma/tau [K02343; EC 2.7.7.7]
- DK842_06755: DNA polymerase III subunit delta [K02340; EC 2.7.7.7]
- holB (DK842_03680): DNA polymerase III subunit delta' [K02341; EC 2.7.7.7]
- DK842_20670: DNA polymerase III subunit epsilon [K02342; EC 2.7.7.7]
- DK842_21735: 3'-5' exonuclease [K02342; EC 2.7.7.7]
- DK842_13785: DNA polymerase III subunit epsilon [K02342; EC 2.7.7.7]
- DK842_21590: DNA polymerase III subunit chi [K02339; EC 2.7.7.7]
- DK842_04570: DNA ligase (NAD(+)) LigA [K01972; EC 6.5.1.2]

The pathway described above: Mismatch repair - Chromobacterium phragmitis IIBBL 112-1
KEGG pathway chri03430
Class: Genetic Information Processing > Replication and repair

DNA mismatch repair (MMR) is a highly conserved biological pathway that plays a key role in maintaining genomic stability. MMR corrects DNA mismatches generated during DNA replication, thereby preventing mutations from becoming permanent in dividing cells. MMR also suppresses homologous recombination and was recently shown to play a role in DNA damage signaling. Defects in MMR are associated with genome-wide instability, predisposition to certain types of cancer including HNPCC, resistance to certain chemotherapeutic agents, and abnormalities in meiosis and sterility in mammalian systems. The Escherichia coli MMR pathway has been extensively studied and is well characterized. In E. coli, the mismatch-activated MutS-MutL-ATP complex licenses MutH to incise the nearest unmethylated GATC sequence. UvrD and an exonuclease generate a gap. This gap is filled by pol III and DNA ligase. The GATC sites are then methylated by Dam. Several human MMR proteins have been identified based on their homology to E. coli MMR proteins. These include human homologs of MutS and MutL. Although E. coli MutS and MutL proteins are homodimers, human MutS and MutL homologs are heterodimers. The role of hemimethylated dGATC sites as a signal for strand discrimination is not conserved from E. coli to human. Human MMR is presumed to be nick-directed in vivo, and is thought to discriminate daughter and template strands using a strand-specific nick.
